BC01_69 (blhansen/GEM_method_review): Pyrimidine catabolism
Organism: an organism or community that the file does not name
7 reactions and 4 genes.
The model file names no subsystems; reactions are grouped by the subsystem or pathway that their identifiers have in BiGG, VMH, KEGG or MetaCyc, so a group may be only a fragment of its pathway.

1. 2-deoxy-D-ribose 1-phosphate phosphorylase (2DR1PP)
   2-deoxy-D-ribofuranose 1-phosphate(2-) + H2O -> 2-deoxy-D-ribose + phosphate  (cytoplasm)

2. 5,6-Dihydrothymine:NAD+ oxidoreductase Pyrimidine metabolism EC:1.3.1.1 (r0331)
   H+ + NADH(2-) + thymine -> 5,6-dihydrothymine + NAD(1-)  (mitochondrion)

3. (R)-3-Amino-2-methylpropanoate:2-oxoglutarate aminotransferase EC:2.6.1.22 (r0483)
   (R)-3-aminoisobutyric acid + 2-oxoglutarate(2-) <-> 2-methyl-3-oxopropanoate + L-glutamate(1-)  (mitochondrion)
   Genes: HGNC:23

4. beta-ureidopropionase (D-3-amino-isobutanoate forming) (BUP2)
   3-ureidoisobutyric acid + H2O + 2 H+ -> (R)-3-aminoisobutyric acid + CO2 + ammonium  (cytoplasm)
   Genes: HGNC:16297

5. dihydropyrimidinase (dihydrothymine) (DHPM2), EC 3.5.2.2
   5,6-dihydrothymine + H2O -> 3-ureidoisobutyric acid + H+  (cytoplasm)
   Genes: HGNC:3013

6. dihydrothymin dehydrogenase (NADP) (DURAD2), EC 1.3.1.2
   5,6-dihydrothymine + NADP(3-) <-> H+ + NADPH(4-) + thymine  (cytoplasm)
   Genes: HGNC:3012

7. 5,6-Dihydrothymine:NAD+ oxidoreductase Pyrimidine metabolism EC:1.3.1.1 (r0330)
   H+ + NADH(2-) + thymine -> 5,6-dihydrothymine + NAD(1-)  (cytoplasm)

Genes: HGNC:16297, HGNC:3013, HGNC:3012, HGNC:23